Cysteine and methionine metabolism in Mycobacterium kyorinense
Subsystem of 487514.18 (emmamglass/ProbioticsAndWomensHealth), a genome-scale metabolic model of Mycobacterium kyorinense. It holds 29 reactions and 35 genes.
The model file names no subsystems; reactions are grouped by the subsystem or pathway that their identifiers have in BiGG, VMH, KEGG or MetaCyc, so a group may be only a fragment of its pathway.
The model names genes by KEGG entries, such as mxe:MYXE_38080. These are probably homologs, not this organism's own genes.

- L-Homoserine + Succinyl-CoA => O-Succinyl-L-homoserine + CoA in the cytosol. Homoserine O-Succinyltransferase (EC 2.3.1.46), encoded by mxe:MYXE_38080.
- H2O + O-Succinyl-L-homoserine => NH3 + Succinate + H+ + 2-Oxobutyrate in the cytosol. METBALT-RXN (EC 2.5.1.48, 4.3.1.-), encoded by mmal:CKJ54_05395.
- L-Cysteine + O-Succinyl-L-homoserine => Succinate + H+ + (2R)-2-azaniumyl-4-{[(2R)-2-azaniumyl-2-carboxylatoethyl]sulfanyl}butanoate in the cytosol. O-Succinylhomoserine (Thiol)-Lyase (EC 2.5.1.48, 4.2.99.9), encoded by mmal:CKJ54_05395.
- H2O + (2R)-2-azaniumyl-4-{[(2R)-2-azaniumyl-2-carboxylatoethyl]sulfanyl}butanoate => NH3 + Pyruvate + Homocysteine in the cytosol. Beta-cystathionase (EC 4.4.1.8), encoded by mnv:MNVI_04460.
- Sulfite + Mercaptopyruvate <=> Pyruvate + H2S2O3 in the cytosol. 3-Mercaptopyruvate:cyanide sulfurtransferase (EC 2.8.1.2), encoded by mxe:MYXE_37370 or rop:ROP_30000 or mcht:MCHIJ_23920 or mnv:MNVI_10680.
- L-Cystine + H2O <=> Thiocysteine + NH3 + Pyruvate in the cytosol. L-Cystine L-Cysteine-Lyase (Deaminating) (EC 4.4.1.1, 4.4.1.8), encoded by mnv:MNVI_04460.
- H2S2O3 + O-Acetyl-L-serine <=> S-sulfocysteine + Acetate + H+ in the cytosol. O3-Acetyl-L-serine acetate-lyase (adding hydrogen sulfide) (EC 2.5.1.47, 2.5.1.48), encoded by btei:WS51_15525.
- Homocysteine + 5-Methyltetrahydropteroyltri-L-glutamate => L-Methionine + Tetrahydropteroyltri-L-glutamate in the cytosol. 5-Methyltetrahydropteroyltriglutamate---Homocysteine S-Methyltransferase (EC 2.1.1.14), encoded by mnv:MNVI_05720.
- 5-Methyltetrahydrofolate + Homocysteine <=> L-Methionine + Tetrahydrofolate in the cytosol. 5-Methyltetrahydrofolate:L-homocysteine S-methyltransferase (EC 2.1.1.13), encoded by daa:AKL17_2636 or mid:MIP_03288.
- H2O + ATP + L-Methionine => Phosphate + PPi + S-Adenosyl-L-methionine + H+ in the cytosol. Methionine Adenosyltransferase (EC 2.5.1.6), encoded by mnv:MNVI_36970 or tig:THII_2912.
- S-Adenosyl-L-methionine + Homocysteine => S-Adenosyl-homocysteine + L-Methionine + H+ in the cytosol. S-Adenosyl-L-methionine:L-homocysteine S-methyltransferase (EC 2.1.1.10), encoded by mxe:MYXE_18070.
- H2O + S-Adenosyl-homocysteine <=> S-Ribosylhomocysteine + Adenine in the cytosol. S-Adenosyl-L-homocysteine homocysteinylribohydrolase (EC 3.2.2.9), encoded by bagr:BA6348_10110.
- 5-Methylthioadenosine + H2O <=> 5-Methylthio-D-ribose + Adenine in the cytosol. 5'-methylthioadenosine nucleosidase (EC 3.2.2.16, 3.2.2.9), encoded by bagr:BA6348_10110.
- methylthioribose-1-phosphate + Adenine => Phosphate + 5-Methylthioadenosine in the cytosol. S-Methyl-5'-Thioadenosine:Phosphate S-Methyl-5-Thio-Alpha-D-Ribosyl-Transferase (EC 2.4.2.28), encoded by thef:E1B22_09150 or tmr:Tmar_1098 or mxe:MYXE_41760.
- S-Adenosylmethioninamine + Putrescine <=> Spermidine + H+ + 5-Methylthioadenosine in the cytosol. Putrescine Aminopropyltransferase (EC 2.5.1.16), encoded by ncy:NOCYR_3687.
- Spermine + H+ + 5-Methylthioadenosine <=> Spermidine + S-Adenosylmethioninamine in the cytosol. S-Adenosylmethioninamine:Spermidine 3-Aminopropyltransferase (EC 2.5.1.16, 2.5.1.22), encoded by ncy:NOCYR_3687.
- H2O + S-Adenosyl-homocysteine <=> Homocysteine + Adenosine in the cytosol. ADENOSYLHOMOCYSTEINASE-RXN (EC 3.3.1.1), encoded by mxe:MYXE_36950 or osp:Odosp_1429.
- DNA cytosine + S-Adenosyl-L-methionine <=> DNA 5-methylcytosine + S-Adenosyl-homocysteine + H+ in the cytosol. DNA (cytosine-5-)-methyltransferase (EC 2.1.1.37), encoded by noy:EXE57_16815 or gor:KTR9_1348 or ank:AnaeK_3948 or mbh:MMB_0688.
- Acetyl-CoA + L-Homoserine => O-Acetyl-L-homoserine + CoA in the cytosol. Acetyl-CoA:L-homoserine O-acetyltransferase (EC 2.3.1.31), encoded by mxe:MYXE_38080.
- H2S + O-Acetyl-L-homoserine => Acetate + Homocysteine in the cytosol. O-Acetyl-L-Homoserine:Hydrogen Sulfide S-(3-Amino-3-Carboxypropyl)Transferase (EC 2.5.1.49, 4.2.99.10), encoded by cms:CMS2340 or mtu:Rv3340.
- L-Cysteine + O-Acetyl-L-homoserine => Acetate + H+ + Cystathionine in the cytosol. O-Acetyl-L-Homoserine Succinate-Lyase (Adding Cysteine) (EC 2.5.1.48), encoded by mmal:CKJ54_05395.
- Acetyl-CoA + L-Serine <=> CoA + O-Acetyl-L-serine in the cytosol. Serine Acetyltransferase (EC 2.3.1.30), encoded by mkn:MKAN_08710 or mpl:Mpal_1220.
- H2S + O-Acetyl-L-serine => Acetate + L-Cysteine in the cytosol. Cysteine Synthase (EC 2.5.1.47, 2.5.1.65), encoded by pfla:Pflav_073950 or nfa:PNF1_240 or mnv:MNVI_13760.
- Mercaptopyruvate + L-Glutamate <=> L-Cysteine + 2-Oxoglutarate in the cytosol. CGT (EC 2.6.1.1, 2.6.1.3), encoded by tth:TT_C1960.
- L-Cysteate + 2-Oxoglutarate <=> 3-Sulfopyruvate + L-Glutamate in the cytosol. L-Cysteate:2-oxoglutarate aminotransferase (EC 2.6.1.1), encoded by tth:TT_C1960.
- 3-Sulfinoalanine + 2-Oxoglutarate <=> 3-Sulfinopyruvate + L-Glutamate in the cytosol. 3-Sulfino-L-Alanine:2-Oxoglutarate Aminotransferase (EC 2.6.1.1), encoded by tth:TT_C1960.
- (2R)-3-Sulfolactate + NAD <=> NADH + H+ + 3-Sulfopyruvate in the cytosol. (R)-2-hydroxyacid:NAD+ oxidoreductase (EC 1.1.1.272, 1.1.1.337), encoded by mpa:MAP_2541c.
- O2 + L-Cysteine <=> H+ + 3-Sulfinoalanine in the cytosol. Cysteine Dioxygenase (EC 1.13.11.20), encoded by msd:MYSTI_00948.
- H2O + L-Cysteine => NH3 + Pyruvate + H+ + H2S in the cytosol. L-Cysteine Hydrogen-Sulfide-Lyase (Deaminating; Pyruvate-Forming) (EC 4.1.99.1, 4.4.1.1, 4.4.1.28), encoded by mnv:MNVI_04460.